BiGGr 562_61628: Transport, Inner Membrane (part 2 of 2)
Organism: Escherichia coli (genome 562.61628)
301 reactions and 269 genes.
The model file names no subsystems; reactions are grouped by the subsystem or pathway that their identifiers have in BiGG, VMH, KEGG or MetaCyc, so a group may be only a fragment of its pathway.

161. Na+/myo-inositol symporter (periplasm)
   myo-inositol [periplasm] + sodium(1+) [periplasm] -> myo-inositol [cytosol] + sodium(1+) [cytosol]
   Genes: BDJGFDGB_01241

162. L-methionine R-oxide transport via ABC system (periplasm)
   ATP(4-) [cytosol] + water [cytosol] + L-methionine (R)-S-oxide [periplasm] -> ADP(3-) [cytosol] + hydron [cytosol] + L-methionine (R)-S-oxide [cytosol] + hydrogenphosphate [cytosol]

163. methanesulfonate transport via ABC system (periplasm)
   ATP(4-) [cytosol] + water [cytosol] + methanesulfonate [periplasm] -> ADP(3-) [cytosol] + hydron [cytosol] + methanesulfonate [cytosol] + hydrogenphosphate [cytosol]
   Genes: BDJGFDGB_03138 and BDJGFDGB_03141 and BDJGFDGB_03139

164. maltose transport via ABC system (periplasm), EC 3.6.3.19
   ATP(4-) [cytosol] + water [cytosol] + maltose [periplasm] -> ADP(3-) [cytosol] + hydron [cytosol] + maltose [cytosol] + hydrogenphosphate [cytosol]
   Genes: BDJGFDGB_01655 and BDJGFDGB_01657 and BDJGFDGB_01654 and BDJGFDGB_01656

165. Mannose-6-phosphate transport via phosphate antiport (periplasm)
   alpha-D-mannose 6-phosphate(2-) [periplasm] + 2 hydrogenphosphate [cytosol] -> alpha-D-mannose 6-phosphate(2-) [cytosol] + 2 hydrogenphosphate [periplasm]
   Genes: BDJGFDGB_01229

166. Cobinamide transport via ABC system (uptake, periplasm), EC 3.6.3.33
   ATP(4-) [cytosol] + cobinamide [periplasm] + water [cytosol] -> ADP(3-) [cytosol] + cobinamide [cytosol] + hydron [cytosol] + hydrogenphosphate [cytosol]
   Genes: BDJGFDGB_04078 and BDJGFDGB_02234 and BDJGFDGB_04076

167. mannitol transport via PEP:Pyr PTS (periplasm)
   D-mannitol [periplasm] + phosphonatoenolpyruvate [cytosol] -> D-mannitol 1-phosphate(2-) [cytosol] + pyruvate [cytosol]
   Genes: (BDJGFDGB_04952 and BDJGFDGB_01145 and BDJGFDGB_04953) or (BDJGFDGB_04952 and BDJGFDGB_00382 and BDJGFDGB_00381 and BDJGFDGB_04953) or (BDJGFDGB_04952 and BDJGFDGB_00094 and BDJGFDGB_00092 and BDJGFDGB_00093 and BDJGFDGB_04953)

168. NMN permease (periplasm)
   NMN(-) [periplasm] -> NMN(-) [cytosol]
   Genes: BDJGFDGB_02933

169. Pantothenate sodium symporter (periplasm)
   sodium(1+) [periplasm] + (R)-pantothenate [periplasm] -> sodium(1+) [cytosol] + (R)-pantothenate [cytosol]
   Genes: BDJGFDGB_00754

170. L-proline transport via ABC system (periplasm)
   ATP(4-) [cytosol] + water [cytosol] + L-proline [periplasm] -> ADP(3-) [cytosol] + hydron [cytosol] + hydrogenphosphate [cytosol] + L-proline [cytosol]
   Genes: BDJGFDGB_00065 and BDJGFDGB_00066 and BDJGFDGB_00067

171. Na+/Proline-L symporter (periplasm)
   sodium(1+) [periplasm] + L-proline [periplasm] -> sodium(1+) [cytosol] + L-proline [cytosol]
   Genes: BDJGFDGB_03210

172. putrescine transport via ABC system (periplasm), EC 3.6.3.31
   ATP(4-) [cytosol] + water [cytosol] + 1,4-butanediammonium [periplasm] -> ADP(3-) [cytosol] + hydron [cytosol] + hydrogenphosphate [cytosol] + 1,4-butanediammonium [cytosol]
   Genes: (BDJGFDGB_03051 and BDJGFDGB_03053 and BDJGFDGB_03055 and BDJGFDGB_03054) or (BDJGFDGB_03708 and BDJGFDGB_03711 and BDJGFDGB_03709 and BDJGFDGB_03712) or (BDJGFDGB_03332 and BDJGFDGB_03333 and BDJGFDGB_03331 and BDJGFDGB_03330)

173. Adenosylcobalamin transport via ABC system (periplasm)
   cobamamide [periplasm] + ATP(4-) [cytosol] + water [cytosol] -> cobamamide [cytosol] + ADP(3-) [cytosol] + hydron [cytosol] + hydrogenphosphate [cytosol]
   Genes: BDJGFDGB_04076 and BDJGFDGB_02234 and BDJGFDGB_04078

174. L-carnitine transport via ABC system (periplasm)
   ATP(4-) [cytosol] + (R)-carnitine [periplasm] + water [cytosol] -> ADP(3-) [cytosol] + (R)-carnitine [cytosol] + hydron [cytosol] + hydrogenphosphate [cytosol]
   Genes: BDJGFDGB_00067 and BDJGFDGB_00065 and BDJGFDGB_00066

175. crotonobetaine transport via ABC system (periplasm)
   ATP(4-) [cytosol] + (E)-4-(trimethylammonio)but-2-enoate [periplasm] + water [cytosol] -> ADP(3-) [cytosol] + (E)-4-(trimethylammonio)but-2-enoate [cytosol] + hydron [cytosol] + hydrogenphosphate [cytosol]
   Genes: BDJGFDGB_00066 and BDJGFDGB_00065 and BDJGFDGB_00067

176. D-ribose transport via ABC system (periplasm), EC 3.6.3.17
   ATP(4-) [cytosol] + water [cytosol] + D-ribofuranose [periplasm] -> ADP(3-) [cytosol] + hydron [cytosol] + hydrogenphosphate [cytosol] + D-ribofuranose [cytosol]
   Genes: (BDJGFDGB_01872 and BDJGFDGB_01870 and BDJGFDGB_01871 and BDJGFDGB_01873) or (BDJGFDGB_01326 and BDJGFDGB_01327 and BDJGFDGB_01325 and BDJGFDGB_01324)

177. Glycerol-3-phosphate : phosphate antiporter (periplasm)
   sn-glycerol 3-phosphate(2-) [periplasm] + hydrogenphosphate [cytosol] -> sn-glycerol 3-phosphate(2-) [cytosol] + hydrogenphosphate [periplasm]
   Genes: BDJGFDGB_04773

178. glycolate transport via sodium symport (periplasm)
   glycolate [periplasm] + sodium(1+) [periplasm] -> glycolate [cytosol] + sodium(1+) [cytosol]
   Genes: BDJGFDGB_01695

179. glycerol transport via channel (periplasm)
   glycerol [cytosol] <-> glycerol [periplasm]
   Genes: BDJGFDGB_01531

180. H2O transport via diffusion (periplasm)
   water [periplasm] <-> water [cytosol]
   Genes: BDJGFDGB_03075

181. L-glutamine transport via ABC system (periplasm), EC 3.6.3.21
   ATP(4-) [cytosol] + L-glutamine [periplasm] + water [cytosol] -> ADP(3-) [cytosol] + L-glutamine [cytosol] + hydron [cytosol] + hydrogenphosphate [cytosol]
   Genes: BDJGFDGB_02999 and BDJGFDGB_02997 and BDJGFDGB_02998

182. L-glutamate transport via ABC system (periplasm), EC 3.6.3.21
   ATP(4-) [cytosol] + L-glutamate(1-) [periplasm] + water [cytosol] -> ADP(3-) [cytosol] + L-glutamate(1-) [cytosol] + hydron [cytosol] + hydrogenphosphate [cytosol]
   Genes: BDJGFDGB_02812 and BDJGFDGB_02814 and BDJGFDGB_02813 and BDJGFDGB_02811

183. L-histidine transport via ABC system (periplasm), EC 3.6.3.21
   ATP(4-) [cytosol] + water [cytosol] + L-histidine zwitterion [periplasm] -> ADP(3-) [cytosol] + hydron [cytosol] + L-histidine zwitterion [cytosol] + hydrogenphosphate [cytosol]
   Genes: BDJGFDGB_04844 and BDJGFDGB_04843 and BDJGFDGB_04845 and BDJGFDGB_04846

184. Na+/glutamate symport (periplasm)
   L-glutamate(1-) [periplasm] + sodium(1+) [periplasm] -> L-glutamate(1-) [cytosol] + sodium(1+) [cytosol]
   Genes: BDJGFDGB_01211

185. Glyceraldehyde facilitated diffusion (periplasm)
   D-glyceraldehyde [periplasm] <-> D-glyceraldehyde [cytosol]
   Genes: BDJGFDGB_01531

186. D-glucose transport via PEP:Pyr PTS (periplasm)
   D-glucopyranose [periplasm] + phosphonatoenolpyruvate [cytosol] -> D-glucopyranose 6-phosphate(2-) [cytosol] + pyruvate [cytosol]
   Genes: (BDJGFDGB_03970 and BDJGFDGB_04952 and BDJGFDGB_04954 and BDJGFDGB_04953) or (BDJGFDGB_03303 and BDJGFDGB_04953 and BDJGFDGB_04952 and BDJGFDGB_04954) or (BDJGFDGB_04197 and BDJGFDGB_04952 and BDJGFDGB_04196 and BDJGFDGB_04195 and BDJGFDGB_04953)

187. Urea transport via facilitate diffusion (periplasm)
   carbamimidic acid [periplasm] <-> carbamimidic acid [cytosol]
   Genes: BDJGFDGB_01531

188. sn-Glycerol 3-phosphate transport via ABC system (periplasm), EC 3.6.3.20
   ATP(4-) [cytosol] + sn-glycerol 3-phosphate(2-) [periplasm] + water [cytosol] -> ADP(3-) [cytosol] + sn-glycerol 3-phosphate(2-) [cytosol] + hydron [cytosol] + hydrogenphosphate [cytosol]
   Genes: BDJGFDGB_00959 and BDJGFDGB_00958 and BDJGFDGB_00960 and BDJGFDGB_00957

189. D-galactose transport via ABC system (periplasm), EC 3.6.3.17
   ATP(4-) [cytosol] + alpha-D-galactose [periplasm] + water [cytosol] -> ADP(3-) [cytosol] + alpha-D-galactose [cytosol] + hydron [cytosol] + hydrogenphosphate [cytosol]
   Genes: (BDJGFDGB_04609 and BDJGFDGB_04610 and BDJGFDGB_04611) or (BDJGFDGB_01870 and BDJGFDGB_01872 and BDJGFDGB_01871 and BDJGFDGB_01873)

190. arsenite efflux via ATP hydrolysis (periplasm), EC 3.6.3.16
   arsenite(3-) [cytosol] + ATP(4-) [cytosol] + water [cytosol] -> ADP(3-) [cytosol] + arsenite(3-) [periplasm] + hydron [cytosol] + hydrogenphosphate [cytosol]
   Genes: BDJGFDGB_01013

191. cellobiose transport via PEP:Pyr PTS
   cellobiose [extracellular space] + phosphonatoenolpyruvate [cytosol] -> 6-phosphonato-beta-D-glucosyl-(1->4)-D-glucose(2-) [cytosol] + pyruvate [cytosol]
   Genes: (BDJGFDGB_00108 and BDJGFDGB_04953 and BDJGFDGB_04952) or (BDJGFDGB_04953 and BDJGFDGB_04106 and BDJGFDGB_04105 and BDJGFDGB_04104 and BDJGFDGB_04952)

192. D-mannose transport via PEP:Pyr PTS (periplasm)
   D-mannopyranose [periplasm] + phosphonatoenolpyruvate [cytosol] -> alpha-D-mannose 6-phosphate(2-) [cytosol] + pyruvate [cytosol]
   Genes: BDJGFDGB_04197 and BDJGFDGB_04196 and BDJGFDGB_04195 and BDJGFDGB_04953 and BDJGFDGB_04952

193. maltose transport via PEP:Pyr PTS (periplasm)
   maltose [periplasm] + phosphonatoenolpyruvate [cytosol] -> alpha-maltose 6'-phosphate(2-) [cytosol] + pyruvate [cytosol]
   Genes: BDJGFDGB_03970 and BDJGFDGB_04954 and BDJGFDGB_04952 and BDJGFDGB_04953

194. D-cysteine uptake via ABC system (periplasm)
   ATP(4-) [cytosol] + D-cysteine zwitterion [periplasm] + water [cytosol] -> ADP(3-) [cytosol] + D-cysteine zwitterion [cytosol] + hydron [cytosol] + hydrogenphosphate [cytosol]

195. D-glucose transport via ABC system (periplasm), EC 3.6.3.17
   ATP(4-) [cytosol] + D-glucopyranose [periplasm] + water [cytosol] -> ADP(3-) [cytosol] + D-glucopyranose [cytosol] + hydron [cytosol] + hydrogenphosphate [cytosol]
   Genes: BDJGFDGB_04610 and BDJGFDGB_04609 and BDJGFDGB_04611

196. O-Acetyl-L-serine export via facilitated transport
   O-acetyl-L-serine [cytosol] -> O-acetyl-L-serine [periplasm]
   Genes: BDJGFDGB_05133 or BDJGFDGB_03845

197. sn-glycerol-3-phosphoglycerol transport via ABC system (periplasm)
   ATP(4-) [cytosol] + sn-glycero-3-phosphoglycerol(1-) [periplasm] + water [cytosol] -> ADP(3-) [cytosol] + sn-glycero-3-phosphoglycerol(1-) [cytosol] + hydron [cytosol] + hydrogenphosphate [cytosol]
   Genes: BDJGFDGB_00957 and BDJGFDGB_00958 and BDJGFDGB_00960 and BDJGFDGB_00959

198. sn-glycerol-3-phosphoethanolamine transport via ABC system (periplasm)
   ATP(4-) [cytosol] + 1-(sn-glycero-3-O-phosphonato)-1D-myo-inositol [periplasm] + water [cytosol] -> ADP(3-) [cytosol] + 1-(sn-glycero-3-O-phosphonato)-1D-myo-inositol [cytosol] + hydron [cytosol] + hydrogenphosphate [cytosol]
   Genes: BDJGFDGB_00957 and BDJGFDGB_00958 and BDJGFDGB_00960 and BDJGFDGB_00959

199. sn-glycerol-3-phosphoserine transport via ABC system (periplasm)
   ATP(4-) [cytosol] + sn-glycero-3-phosphoserine(1-) [periplasm] + water [cytosol] -> ADP(3-) [cytosol] + sn-glycero-3-phosphoserine(1-) [cytosol] + hydron [cytosol] + hydrogenphosphate [cytosol]
   Genes: BDJGFDGB_00957 and BDJGFDGB_00958 and BDJGFDGB_00960 and BDJGFDGB_00959

200. phosphatidate transport via ABC system (n-C16:0, periplasm)
   ATP(4-) [cytosol] + water [cytosol] + 1,2-dihexadecanoyl-sn-glycerol-3-phosphate(2-) [cytosol] -> ADP(3-) [cytosol] + hydron [cytosol] + 1,2-dihexadecanoyl-sn-glycerol-3-phosphate(2-) [periplasm] + hydrogenphosphate [cytosol]
   Genes: BDJGFDGB_03116

201. D-alanyl-D-alanine (DalaDala) transport via ABC system (periplasm)
   D-alanyl-D-alanine zwitterion [periplasm] + ATP(4-) [cytosol] + water [cytosol] -> ADP(3-) [cytosol] + D-alanyl-D-alanine zwitterion [cytosol] + hydron [cytosol] + hydrogenphosphate [cytosol]
   Genes: (BDJGFDGB_01066 and BDJGFDGB_01064 and BDJGFDGB_01065 and BDJGFDGB_01061 and BDJGFDGB_01063) or (BDJGFDGB_03780 and BDJGFDGB_03779 and BDJGFDGB_03776 and BDJGFDGB_03778 and BDJGFDGB_03777)

202. sn-glycerol-3-phosphoethanolamine transport via ABC system (periplasm)
   ATP(4-) [cytosol] + glycerophosphatidylethanolamine [periplasm] + water [cytosol] -> ADP(3-) [cytosol] + glycerophosphatidylethanolamine [cytosol] + hydron [cytosol] + hydrogenphosphate [cytosol]
   Genes: BDJGFDGB_00957 and BDJGFDGB_00958 and BDJGFDGB_00960 and BDJGFDGB_00959

203. sn-glycerol-3-phosphocholine transport via ABC system (periplasm)
   ATP(4-) [cytosol] + choline alfoscerate [periplasm] + water [cytosol] -> ADP(3-) [cytosol] + choline alfoscerate [cytosol] + hydron [cytosol] + hydrogenphosphate [cytosol]
   Genes: BDJGFDGB_00957 and BDJGFDGB_00958 and BDJGFDGB_00960 and BDJGFDGB_00959

204. 1,2 diacylglycerol transport via flipping (periplasm to cytoplasm, n-C14:1)
   1,2-di-(7Z-tetradecenoyl)-sn-glycerol [periplasm] -> 1,2-di-(7Z-tetradecenoyl)-sn-glycerol [cytosol]

205. L-Prolinylglycine (Pro-Gly) transport via ABC system (periplasm)
   ATP(4-) [cytosol] + water [cytosol] + L-prolinylglycine zwitterion [periplasm] -> ADP(3-) [cytosol] + hydron [cytosol] + hydrogenphosphate [cytosol] + L-prolinylglycine zwitterion [cytosol]
   Genes: BDJGFDGB_01066 and BDJGFDGB_01064 and BDJGFDGB_01061 and BDJGFDGB_01063 and BDJGFDGB_01065

206. Fructose transport via PEP:Pyr PTS (f6p generating) (periplasm)
   beta-D-fructofuranose [periplasm] + phosphonatoenolpyruvate [cytosol] -> beta-D-fructofuranose 6-phosphate(2-) [cytosol] + pyruvate [cytosol]
   Genes: BDJGFDGB_04196 and BDJGFDGB_04195 and BDJGFDGB_04953 and BDJGFDGB_04197 and BDJGFDGB_04952

207. Glucose-6-phosphate transport via phosphate antiport (periplasm)
   D-glucopyranose 6-phosphate(2-) [periplasm] + 2 hydrogenphosphate [cytosol] -> D-glucopyranose 6-phosphate(2-) [cytosol] + 2 hydrogenphosphate [periplasm]
   Genes: BDJGFDGB_01229

208. (S)-Propane-1,2-diol facilitated transport (periplasm)
   (S)-propane-1,2-diol [periplasm] <-> (S)-propane-1,2-diol [cytosol]

209. D-glucosamine transport via PEP:Pyr PTS (periplasm)
   2-ammonio-2-deoxy-D-glucopyranose [periplasm] + phosphonatoenolpyruvate [cytosol] -> alpha-D-glucosamine 6-phosphate(1-) [cytosol] + pyruvate [cytosol]
   Genes: BDJGFDGB_04952 and BDJGFDGB_04953 and BDJGFDGB_04197 and BDJGFDGB_04195 and BDJGFDGB_04196

210. (R)-Propane-1,2-diol facilitated transport (periplasm)
   (R)-propane-1,2-diol [periplasm] <-> (R)-propane-1,2-diol [cytosol]

211. KDO(2)-lipid IV A transport via ABC system (periplasm)
   ATP(4-) [cytosol] + water [cytosol] + (KDO)2-lipid IVA(6-) [cytosol] -> ADP(3-) [cytosol] + hydron [cytosol] + (KDO)2-lipid IVA(6-) [periplasm] + hydrogenphosphate [cytosol]
   Genes: BDJGFDGB_03116

212. Fructose-6-phosphate transport via phosphate antiport (periplasm)
   beta-D-fructofuranose 6-phosphate(2-) [periplasm] + 2 hydrogenphosphate [cytosol] -> beta-D-fructofuranose 6-phosphate(2-) [cytosol] + 2 hydrogenphosphate [periplasm]
   Genes: BDJGFDGB_01229

213. propanal transport via channel (periplasm)
   propanal [cytosol] <-> propanal [periplasm]

214. D-Glucosamine 6-phosphate transport via phosphate antiport (periplasm)
   alpha-D-glucosamine 6-phosphate(1-) [periplasm] + 2 hydrogenphosphate [cytosol] -> alpha-D-glucosamine 6-phosphate(1-) [cytosol] + 2 hydrogenphosphate [periplasm]
   Genes: BDJGFDGB_01229

215. phosphatidylethanolamine transport via ABC system (n-C16:0, periplasm)
   ATP(4-) [cytosol] + water [cytosol] + 1,2-dihexadecanoyl-sn-glycero-3-phosphoethanolamine zwitterion [cytosol] -> ADP(3-) [cytosol] + hydron [cytosol] + 1,2-dihexadecanoyl-sn-glycero-3-phosphoethanolamine zwitterion [periplasm] + hydrogenphosphate [cytosol]
   Genes: BDJGFDGB_03116

216. 1,2 diacylglycerol transport via flipping (periplasm to cytoplasm, n-C14:0)
   1,2 ditetradecanoylglycerol [periplasm] -> 1,2 ditetradecanoylglycerol [cytosol]

217. 1,2 diacylglycerol transport via flipping (periplasm to cytoplasm, n-C16:0)
   1,2-dipalmitoyl-sn-glycerol [periplasm] -> 1,2-dipalmitoyl-sn-glycerol [cytosol]

218. 1,2 diacylglycerol transport via flipping (periplasm to cytoplasm, n-C18:0)
   1,2-dioctadecanoyl-sn-glycerol [periplasm] -> 1,2-dioctadecanoyl-sn-glycerol [cytosol]

219. phosphatidate transport via ABC system (n-C14:0, periplasm)
   ATP(4-) [cytosol] + water [cytosol] + 1,2-dimyrsitoylphosphatidate(2-) [cytosol] -> ADP(3-) [cytosol] + hydron [cytosol] + 1,2-dimyrsitoylphosphatidate(2-) [periplasm] + hydrogenphosphate [cytosol]
   Genes: BDJGFDGB_03116

220. 1,2 diacylglycerol transport via flipping (periplasm to cytoplasm, n-C12:0)
   1,2-dilauroyl-sn-glycerol [periplasm] -> 1,2-dilauroyl-sn-glycerol [cytosol]

221. 2-Acyl-sn-glycero-3-phosphoethanolamine (n-C14:0) transporter via facilitated diffusion (periplasm)
   PE(0:0/14:0) [periplasm] -> PE(0:0/14:0) [cytosol]
   Genes: BDJGFDGB_00256

222. 2-Acyl-sn-glycero-3-phosphoethanolamine (n-C16:0) transporter via facilitated diffusion (periplasm)
   2-hexadecanoyl-sn-glycero-3-phosphoethanolamine zwitterion [periplasm] -> 2-hexadecanoyl-sn-glycero-3-phosphoethanolamine zwitterion [cytosol]
   Genes: BDJGFDGB_00256

223. 2-Acyl-sn-glycero-3-phosphoethanolamine (n-C18:0) transporter via facilitated diffusion (periplasm)
   2-octadecanoyl-sn-glycero-3-phosphoethanolamine [periplasm] -> 2-octadecanoyl-sn-glycero-3-phosphoethanolamine [cytosol]
   Genes: BDJGFDGB_00256

224. phosphatidylethanolamine transport via ABC system (n-C18:0, periplasm)
   ATP(4-) [cytosol] + water [cytosol] + 1,2-distearoylphosphatidylethanolamine zwitterion [cytosol] -> ADP(3-) [cytosol] + hydron [cytosol] + 1,2-distearoylphosphatidylethanolamine zwitterion [periplasm] + hydrogenphosphate [cytosol]
   Genes: BDJGFDGB_03116

225. L-Cysteinylglycine (Cys-Gly) transport via ABC system (periplasm)
   ATP(4-) [cytosol] + L-cysteinylglycine zwitterion [periplasm] + water [cytosol] -> ADP(3-) [cytosol] + L-cysteinylglycine zwitterion [cytosol] + hydron [cytosol] + hydrogenphosphate [cytosol]
   Genes: BDJGFDGB_01066 and BDJGFDGB_01064 and BDJGFDGB_01065 and BDJGFDGB_01061 and BDJGFDGB_01063

226. 1,2 diacylglycerol transport via flipping (periplasm to cytoplasm, n-C16:1)
   1,2-di-palmitoleoyl-2-sn-glycerol [periplasm] -> 1,2-di-palmitoleoyl-2-sn-glycerol [cytosol]

227. 1,2 diacylglycerol transport via flipping (periplasm to cytoplasm, n-C18:1)
   1,2-di-[(11Z)-octadecenoyl]glycerol [periplasm] -> 1,2-di-[(11Z)-octadecenoyl]glycerol [cytosol]

228. Na+/Propionate symporter (periplasm)
   sodium(1+) [periplasm] + propionate [periplasm] -> sodium(1+) [cytosol] + propionate [cytosol]
   Genes: BDJGFDGB_03210

229. D-xylonate reversible tranposrt (periplasm)
   D-xylonate [periplasm] <-> D-xylonate [cytosol]

230. 2-Deoxy-D-glucose transport via PEP:Pyr PTS (periplasm)
   2-deoxy-D-glucopyranose [periplasm] + phosphonatoenolpyruvate [cytosol] -> 2-deoxy-D-glucopyranose 6-phosphate(2-) [cytosol] + pyruvate [cytosol]
   Genes: BDJGFDGB_04952 and BDJGFDGB_04195 and BDJGFDGB_04197 and BDJGFDGB_04953 and BDJGFDGB_04196

231. arbutin transport via PEP:Pyr PTS (periplasm)
   hydroquinone O-beta-D-glucopyranoside [periplasm] + phosphonatoenolpyruvate [cytosol] -> arbutin 6-phosphate(2-) [cytosol] + pyruvate [cytosol]
   Genes: (BDJGFDGB_01288 and BDJGFDGB_04953 and BDJGFDGB_04952) or (BDJGFDGB_00108 and BDJGFDGB_04953 and BDJGFDGB_04952)

232. pyridoxal import
   pyridoxal [periplasm] -> pyridoxal [cytosol]

233. Na+/ 2,3-Dioxo-L-gulonate symport (periplasm)
   2,3-diketogulonate [periplasm] + sodium(1+) [periplasm] -> 2,3-diketogulonate [cytosol] + sodium(1+) [cytosol]
   Genes: BDJGFDGB_01113 and BDJGFDGB_01115 and BDJGFDGB_01114

234. pyridoxine import
   pyridoxine [periplasm] -> pyridoxine [cytosol]

235. pyridoxamine import
   pyridoxaminium(1+) [periplasm] -> pyridoxaminium(1+) [cytosol]

236. chitobiose transport via PEP:Pyr PTS (periplasm)
   N,N'-diacetylchitobiose [periplasm] + phosphonatoenolpyruvate [cytosol] -> diacetylchitobiose-6'-phosphate(2-) [cytosol] + pyruvate [cytosol]
   Genes: BDJGFDGB_04106 and BDJGFDGB_04105 and BDJGFDGB_04104 and BDJGFDGB_04952 and BDJGFDGB_04953

237. F- efflux transport
   fluoride [cytosol] -> fluoride [periplasm]
   Genes: BDJGFDGB_02782

238. 2,3-dihydroxypropane 1-sulfonate transporter
   3-sulfopropanediol(1-) [cytosol] -> 3-sulfopropanediol(1-) [periplasm]
   Genes: BDJGFDGB_01467

239. sulfoquinovose transporter
   6-sulfo-alpha-D-quinovose(1-) [periplasm] -> 6-sulfo-alpha-D-quinovose(1-) [cytosol]
   Genes: BDJGFDGB_01466

240. Quinate transport (periplasm)
   (-)-quinic acid [periplasm] <-> (-)-quinic acid [cytosol]

241. sn-Glycerol 2-phosphate transport via ABC system (periplasm)
   ATP(4-) [cytosol] + glycerol 2-phosphate(2-) [periplasm] + water [cytosol] -> ADP(3-) [cytosol] + glycerol 2-phosphate(2-) [cytosol] + hydron [cytosol] + hydrogenphosphate [cytosol]
   Genes: BDJGFDGB_00957 and BDJGFDGB_00960 and BDJGFDGB_00958 and BDJGFDGB_00959

242. cystine efflux transport
   L-cystine [cytosol] -> L-cystine [periplasm]
   Genes: BDJGFDGB_01551

243. pseudouridine transport via permease
   pseudouridine [periplasm] -> pseudouridine [cytosol]
   Genes: BDJGFDGB_04628

244. Methane Transport(periplasm)
   methane [cytosol] -> methane [periplasm]

245. copper transport out via permease (no H+)
   copper(1+) [cytosol] -> copper(1+) [periplasm]
   Genes: BDJGFDGB_00790 or BDJGFDGB_02618 or BDJGFDGB_03524 or BDJGFDGB_02724 or BDJGFDGB_01798 or BDJGFDGB_00367 or BDJGFDGB_02996

246. CO2 transporter via diffusion (periplasm)
   carbon dioxide [periplasm] <-> carbon dioxide [cytosol]
   Genes: none (spontaneous)

247. acetaldehyde reversible transport (periplasm)
   acetaldehyde [periplasm] <-> acetaldehyde [cytosol]
   Genes: none (spontaneous)

248. formaldehyde transport via diffusion (periplasm)
   formaldehyde [periplasm] <-> formaldehyde [cytosol]
   Genes: none (spontaneous)

249. h2s transport (periplasm)
   hydrogen sulfide [cytosol] -> hydrogen sulfide [periplasm]
   Genes: none (spontaneous)

250. hydrogen transport diffusion (periplasm)
   dihydrogen [periplasm] <-> dihydrogen [cytosol]
   Genes: none (spontaneous)

251. Methanol reversible transport via diffusion (periplasm)
   methanol [periplasm] <-> methanol [cytosol]
   Genes: none (spontaneous)

252. ethanol reversible transport via diffusion (periplasm)
   ethanol [periplasm] <-> ethanol [cytosol]
   Genes: none (spontaneous)

253. Dimethyl sulfoxide transport via diffusion (periplasm)
   dimethyl sulfoxide [periplasm] <-> dimethyl sulfoxide [cytosol]
   Genes: none (spontaneous)

254. D-allose transport via ABC system (periplasm)
   aldehydo-D-allose [periplasm] + ATP(4-) [cytosol] + water [cytosol] -> ADP(3-) [cytosol] + aldehydo-D-allose [cytosol] + hydron [cytosol] + hydrogenphosphate [cytosol]
   Genes: GAP

255. 2-O-alpha-mannosyl-D-glycerate transport via PEP:Pyr PTS (periplasm)
   2-(alpha-D-mannosyl)-D-glycerate [periplasm] + phosphonatoenolpyruvate [cytosol] -> 2-O-(6-phospho-alpha-D-mannosyl)-D-glycerate [cytosol] + pyruvate [cytosol]
   Genes: GAP

256. Galactitol transport via PEP:Pyr PTS (periplasm)
   galactitol [periplasm] + phosphonatoenolpyruvate [cytosol] -> galactitol 1-phosphate(2-) [cytosol] + pyruvate [cytosol]
   Genes: GAP

257. methylpshophonic acid abc transporter
   ATP(4-) [cytosol] + water [cytosol] + methylphosphonate(1-) [periplasm] -> ADP(3-) [cytosol] + hydron [cytosol] + methylphosphonate(1-) [cytosol] + hydrogenphosphate [cytosol]
   Genes: GAP

258. L-valine transport via ABC system (periplasm)
   ATP(4-) [cytosol] + water [cytosol] + L-valine zwitterion [periplasm] -> ADP(3-) [cytosol] + hydron [cytosol] + hydrogenphosphate [cytosol] + L-valine zwitterion [cytosol]
   Genes: BDJGFDGB_00965 and BDJGFDGB_00964 and BDJGFDGB_00968 and BDJGFDGB_00962 and BDJGFDGB_00961

259. L-valine transport out via proton antiport (periplasm)
   hydron [periplasm] + L-valine zwitterion [cytosol] -> hydron [cytosol] + L-valine zwitterion [periplasm]
   Genes: (BDJGFDGB_00070 and BDJGFDGB_00069) or BDJGFDGB_01778

260. L-valine reversible transport via proton symport (periplasm)
   hydron [periplasm] + L-valine zwitterion [periplasm] -> hydron [cytosol] + L-valine zwitterion [cytosol]
   Genes: BDJGFDGB_02548

261. L-alanine transport via ABC system (periplasm)
   L-alanine [periplasm] + ATP(4-) [cytosol] + water [cytosol] -> ADP(3-) [cytosol] + L-alanine [cytosol] + hydron [cytosol] + hydrogenphosphate [cytosol]
   Genes: BDJGFDGB_00961 and BDJGFDGB_00964 and BDJGFDGB_00962 and BDJGFDGB_00968 and BDJGFDGB_00965

262. L-alanine export via facilited diffusion
   L-alanine [cytosol] -> L-alanine [periplasm]
   Genes: BDJGFDGB_00057

263. L-alanine transport in via sodium symport (periplasm)
   L-alanine [periplasm] + sodium(1+) [periplasm] -> L-alanine [cytosol] + sodium(1+) [cytosol]
   Genes: BDJGFDGB_02070

264. L-alanine transport in via proton symport (periplasm)
   L-alanine [periplasm] + hydron [periplasm] -> L-alanine [cytosol] + hydron [cytosol]
   Genes: BDJGFDGB_01854 or BDJGFDGB_01765

265. L-cysteine uptake via ABC system (periplasm), EC 3.6.3.21
   ATP(4-) [cytosol] + L-cysteine zwitterion [periplasm] + water [cytosol] -> ADP(3-) [cytosol] + L-cysteine zwitterion [cytosol] + hydron [cytosol] + hydrogenphosphate [cytosol]
   Genes: BDJGFDGB_04304 and BDJGFDGB_04306 and BDJGFDGB_04303

266. L-cysteine export via ABC system (cytoplasm to periplasm), EC 3.6.3.21
   ATP(4-) [cytosol] + L-cysteine zwitterion [cytosol] + water [cytosol] -> ADP(3-) [cytosol] + L-cysteine zwitterion [periplasm] + hydron [cytosol] + hydrogenphosphate [cytosol]
   Genes: BDJGFDGB_03087 and BDJGFDGB_03086

267. L-cysteine export via facilitated transport
   L-cysteine zwitterion [cytosol] -> L-cysteine zwitterion [periplasm]
   Genes: BDJGFDGB_05133 or BDJGFDGB_03845

268. L-leucine transport via ABC system (periplasm)
   ATP(4-) [cytosol] + water [cytosol] + L-leucine zwitterion [periplasm] -> ADP(3-) [cytosol] + hydron [cytosol] + L-leucine zwitterion [cytosol] + hydrogenphosphate [cytosol]
   Genes: (BDJGFDGB_00962 and BDJGFDGB_00968 and BDJGFDGB_00965 and BDJGFDGB_00961 and BDJGFDGB_00964) or (BDJGFDGB_00966 and BDJGFDGB_00964 and BDJGFDGB_00962 and BDJGFDGB_00965 and BDJGFDGB_00961)

269. L-leucine transport out via proton antiport (periplasm)
   hydron [periplasm] + L-leucine zwitterion [cytosol] -> hydron [cytosol] + L-leucine zwitterion [periplasm]
   Genes: BDJGFDGB_04174 or BDJGFDGB_01778

270. L-leucine reversible transport via proton symport (periplasm)
   hydron [periplasm] + L-leucine zwitterion [periplasm] -> hydron [cytosol] + L-leucine zwitterion [cytosol]
   Genes: BDJGFDGB_02548

271. L-methionine transport via ABC system (periplasm)
   ATP(4-) [cytosol] + water [cytosol] + L-methionine [periplasm] -> ADP(3-) [cytosol] + hydron [cytosol] + L-methionine [cytosol] + hydrogenphosphate [cytosol]
   Genes: BDJGFDGB_02280 and BDJGFDGB_02279 and BDJGFDGB_02281

272. L-methionine tranport out via proton antiport (periplasm)
   hydron [periplasm] + L-methionine [cytosol] -> hydron [cytosol] + L-methionine [periplasm]
   Genes: BDJGFDGB_04174 or BDJGFDGB_01778

273. L-serine via sodium symport (periplasm)
   sodium(1+) [periplasm] + L-serine [periplasm] -> sodium(1+) [cytosol] + L-serine [cytosol]
   Genes: BDJGFDGB_00564

274. L-serine export via facilitated transport
   L-serine [cytosol] -> L-serine [periplasm]
   Genes: BDJGFDGB_03845

275. L-serine reversible transport via proton symport (periplasm)
   hydron [periplasm] + L-serine [periplasm] -> hydron [cytosol] + L-serine [cytosol]
   Genes: BDJGFDGB_00209 or BDJGFDGB_00599

276. L-isoleucine transport via ABC system (periplasm)
   ATP(4-) [cytosol] + water [cytosol] + L-isoleucine zwitterion [periplasm] -> ADP(3-) [cytosol] + hydron [cytosol] + L-isoleucine zwitterion [cytosol] + hydrogenphosphate [cytosol]
   Genes: BDJGFDGB_00964 and BDJGFDGB_00962 and BDJGFDGB_00968 and BDJGFDGB_00965 and BDJGFDGB_00961

277. L-isoleucine transport out via proton antiport (periplasm)
   hydron [periplasm] + L-isoleucine zwitterion [cytosol] -> hydron [cytosol] + L-isoleucine zwitterion [periplasm]
   Genes: BDJGFDGB_01778

278. L-isoleucine reversible transport via proton symport (periplasm)
   hydron [periplasm] + L-isoleucine zwitterion [periplasm] -> hydron [cytosol] + L-isoleucine zwitterion [cytosol]
   Genes: BDJGFDGB_02548

279. spermidine transport via ABC system (periplasm), EC 3.6.3.31
   ATP(4-) [cytosol] + water [cytosol] + spermidine(3+) [periplasm] -> ADP(3-) [cytosol] + hydron [cytosol] + hydrogenphosphate [cytosol] + spermidine(3+) [cytosol]
   Genes: (BDJGFDGB_03330 and BDJGFDGB_03332 and BDJGFDGB_03331 and BDJGFDGB_03333) or (BDJGFDGB_03712 and BDJGFDGB_03711 and BDJGFDGB_03709 and BDJGFDGB_03708)

280. spermidine transport out via proton antiport (periplasm)
   hydron [periplasm] + spermidine(3+) [cytosol] -> hydron [cytosol] + spermidine(3+) [periplasm]
   Genes: BDJGFDGB_03944 and BDJGFDGB_03943

281. Reduced glutathione via ABC system (periplasm)
   ATP(4-) [cytosol] + glutathionate(1-) [periplasm] + water [cytosol] -> ADP(3-) [cytosol] + glutathionate(1-) [cytosol] + hydron [cytosol] + hydrogenphosphate [cytosol]
   Genes: BDJGFDGB_03024 and BDJGFDGB_03023 and BDJGFDGB_03021 and BDJGFDGB_03025

282. glutathione export via ABC system (cytoplasm to periplasm)
   ATP(4-) [cytosol] + glutathionate(1-) [cytosol] + water [cytosol] -> ADP(3-) [cytosol] + glutathionate(1-) [periplasm] + hydron [cytosol] + hydrogenphosphate [cytosol]
   Genes: BDJGFDGB_03086 and BDJGFDGB_03087

283. beta-alanine transport in via proton symport (periplasm)
   beta-alanine [periplasm] + hydron [periplasm] -> beta-alanine [cytosol] + hydron [cytosol]
   Genes: BDJGFDGB_01854

284. D-alanine transport in via proton symport (periplasm)
   D-alanine [periplasm] + hydron [periplasm] -> D-alanine [cytosol] + hydron [cytosol]
   Genes: BDJGFDGB_01854

285. L-galactonate transport via proton symport (periplasm)
   L-galactonate [periplasm] + hydron [periplasm] -> L-galactonate [cytosol] + hydron [cytosol]
   Genes: BDJGFDGB_02010

286. thymine transport out via proton antiport (periplasm)
   hydron [periplasm] + thymine [cytosol] -> hydron [cytosol] + thymine [periplasm]

287. ethanolamine transport in via proton symport
   ethanolaminium(1+) [periplasm] + hydron [periplasm] -> ethanolaminium(1+) [cytosol] + hydron [cytosol]

288. L-alanyl-L-glutamate transport in via proton symport (periplasm)
   L-alanyl-L-glutamate(1-) [periplasm] + hydron [periplasm] -> L-alanyl-L-glutamate(1-) [cytosol] + hydron [cytosol]
   Genes: BDJGFDGB_03986 or BDJGFDGB_01006 or BDJGFDGB_01765 or BDJGFDGB_02879

289. L-alanyl-D-glutamate transport in via proton symport (periplasm)
   L-alanyl-D-glutamate(1-) [periplasm] + hydron [periplasm] -> L-alanyl-D-glutamate(1-) [cytosol] + hydron [cytosol]
   Genes: BDJGFDGB_02879 or BDJGFDGB_03986 or BDJGFDGB_01006 or BDJGFDGB_01765

290. Biotin transport via proton symport (periplasm)
   biotinate [periplasm] + hydron [periplasm] -> biotinate [cytosol] + hydron [cytosol]

291. D-tartrate transport via proton symport (3 H) (periplasm)
   3 hydron [periplasm] + D-tartrate(2-) [periplasm] -> 3 hydron [cytosol] + D-tartrate(2-) [cytosol]
   Genes: BDJGFDGB_01755

292. quorum signal AI-2 exporter
   (2R,4S)-2-methyltetrahydrofuran-2,3,3,4-tetrol [cytosol] -> (2R,4S)-2-methyltetrahydrofuran-2,3,3,4-tetrol [periplasm]
   Genes: BDJGFDGB_03945

293. autoinducer-2 ABC transporter
   ATP(4-) [cytosol] + water [cytosol] + (2R,4S)-2-methyltetrahydrofuran-2,3,3,4-tetrol [periplasm] -> ADP(3-) [cytosol] + hydron [cytosol] + (2R,4S)-2-methyltetrahydrofuran-2,3,3,4-tetrol [cytosol] + hydrogenphosphate [cytosol]
   Genes: BDJGFDGB_03817 and BDJGFDGB_03814 and BDJGFDGB_03816 and BDJGFDGB_03815

294. cholate transport via proton antiport
   Cholate c [cytosol] + hydron [periplasm] -> Cholate c [periplasm] + hydron [cytosol]
   Genes: BDJGFDGB_01984

295. 4-hydroxybenzoate transport out via antiporter
   4-hydroxybenzoate [cytosol] + hydron [periplasm] -> 4-hydroxybenzoate [periplasm] + hydron [cytosol]
   Genes: BDJGFDGB_00736 and BDJGFDGB_00737

296. uric acid transporter
   hydron [periplasm] + 7H-purine-2,6,8-triol [periplasm] -> hydron [cytosol] + 7H-purine-2,6,8-triol [cytosol]
   Genes: BDJGFDGB_00329

297. D-xylose transport in via proton symport (periplasm)
   hydron [periplasm] + D-xylopyranose [periplasm] -> hydron [cytosol] + D-xylopyranose [cytosol]
   Genes: GAP

298. uridine transport in via proton symport (periplasm)
   hydron [periplasm] + uridine [periplasm] -> hydron [cytosol] + uridine [cytosol]
   Genes: GAP

299. S-methylmethionine permease (periplasm)
   hydron [periplasm] + S-methyl-L-methionine [periplasm] -> hydron [cytosol] + S-methyl-L-methionine [cytosol]
   Genes: GAP

300. Fructoselysine transport via proton symport (periplasm)
   fructosyllysine(1+) [periplasm] + hydron [periplasm] -> fructosyllysine(1+) [cytosol] + hydron [cytosol]
   Genes: GAP

301. psicoselysine transport via proton symport (periplasm)
   hydron [periplasm] + psicosyllysine(1+) [periplasm] -> hydron [cytosol] + psicosyllysine(1+) [cytosol]
   Genes: GAP